One subsystem of miBC2022_Adlercreutzia_agrestimuris_DSM109821-draft (thh32/MiMiC2), a genome-scale metabolic model of an organism or community that the file does not name: 3 reactions and 20 genes.

- H2O + ATP → H+ + ADP + Phosphate in the cytosol. ATP phosphohydrolase (protein-secreting) (EC 7.6.2.2, 3.6.3.44), encoded by (NODE_1_length_816679_cov_539.332728_484249_485409 and NODE_1_length_816679_cov_539.332728_329352_330095 and (NODE_1_length_816679_cov_539.332728_147968_146169 or NODE_1_length_816679_cov_539.332728_520717_521466 or NODE_1_length_816679_cov_539.332728_47968_47228 or NODE_2_length_567955_cov_523.335866_520178_521935 or NODE_2_length_567955_cov_523.335866_518546_520090 or NODE_3_length_287758_cov_510.490171_201503_200043 or NODE_3_length_287758_cov_510.490171_186939_188396 or NODE_4_length_266613_cov_517.360375_85583_86503 or NODE_4_length_266613_cov_517.360375_52286_50829 or NODE_4_length_266613_cov_517.360375_169634_168867 or NODE_4_length_266613_cov_517.360375_170632_169898 or NODE_4_length_266613_cov_517.360375_41180_39699) and NODE_3_length_287758_cov_510.490171_235053_232186 and NODE_4_length_266613_cov_517.360375_124976_126526 and NODE_4_length_266613_cov_517.360375_127494_128855 and NODE_4_length_266613_cov_517.360375_126546_127436) or NODE_5_length_122310_cov_510.707076_106621_107301.
- ATP + NH3 + UTP → 2 H+ + ADP + Phosphate + CTP in the cytosol. UTP:ammonia ligase(ADP-forming) (EC 6.3.4.2), encoded by NODE_4_length_266613_cov_517.360375_213989_215620.
- H2O + ATP + L-Glutamine + UTP → 2 H+ + ADP + Phosphate + L-Glutamate + CTP in the cytosol. UTP:L-glutamine amido-ligase (ADP-forming) (EC 6.3.4.2), encoded by NODE_4_length_266613_cov_517.360375_213989_215620.

Subsystem: UTP and CTP dephosphorylation II